One subsystem of Model Exported from COBRA Toolbox (jzavorskas/GCB_Diatom), a genome-scale metabolic model of an organism or community that the file does not name: 70 reactions and 40 genes.

1. Acetate:CoA ligase (AMP-forming), EC 6.2.1.1
   ATP + CoA + Acetate → PPi + AMP + Acetyl-CoA + H+  (vegetative cytoplasm)
   Genes: A3776_RS18320

2. acetyl-CoA:enzyme N6-(dihydrolipoyl)lysine S-acetyltransferase, EC 2.3.1.12
   Acetyl-CoA + Dihydrolipoamide ⇌ CoA + S-Acetyldihydrolipoamide  (vegetative cytoplasm)
   Genes: A3776_RS19785

3. ATP:D-glucose 6-phosphotransferase, EC 2.7.1.1, 2.7.1.2
   ATP + D-Glucose → ADP + H+ + D-glucose-6-phosphate  (vegetative cytoplasm)
   Genes: A3776_RS02165 or A3776_RS03075 or A3776_RS11205

4. D-glucose-6-phosphate aldose-ketose-isomerase, EC 5.3.1.9
   D-glucose-6-phosphate ⇌ D-fructose-6-phosphate  (vegetative cytoplasm)
   Genes: A3776_RS07710 or A3776_RS07090

5. phosphofructokinase
   ATP + D-fructose-6-phosphate → ADP + H+ + D-fructose-1,6-bisphosphate  (vegetative cytoplasm)
   Genes: A3776_RS16105

6. D-Fructose-1,6-bisphosphate 1-phosphohydrolase, EC 3.1.3.11
   H2O + D-fructose-1,6-bisphosphate → Phosphate + D-fructose-6-phosphate  (vegetative cytoplasm)
   Genes: A3776_RS07680 or A3776_RS19020

7. D-fructose-1,6-bisphosphate D-glyceraldehyde-3-phosphate-lyase (glycerone-phosphate-forming), EC 4.1.2.13
   D-fructose-1,6-bisphosphate ⇌ Glycerone-phosphate + Glyceraldehyde3-phosphate  (vegetative cytoplasm)
   Genes: A3776_RS20005 or A3776_RS20480

8. D-glyceraldehyde-3-phosphate aldose-ketose-isomerase, EC 5.3.1.1
   Glyceraldehyde3-phosphate ⇌ Glycerone-phosphate  (vegetative cytoplasm)
   Genes: A3776_RS10895

9. Sedoheptulose 1,7-bisphosphate D-glyceraldehyde-3-phosphate-lyase, EC 4.1.2.-, 4.1.2.13
   Sedoheptulose 1,7-bisphosphate ⇌ Glycerone-phosphate + D-Erythrose4-phosphate  (vegetative cytoplasm)
   Genes: A3776_RS20005 or A3776_RS20480

10. D-Fructose 1-phosphate D-glyceraldehyde-3-phosphate-lyase, EC 4.1.2.13
   D-fructose-1-phosphate ⇌ Glycerone-phosphate + D-Glyceraldehyde  (vegetative cytoplasm)
   Genes: A3776_RS20005 or A3776_RS20480

11. Glycerol:NADP+ oxidoreductase, EC 1.1.1.2, 1.1.1.21, 1.1.1.372
   NADPH + H+ + D-Glyceraldehyde → NADP + Glycerol  (vegetative cytoplasm)
   Genes: A3776_RS06850 or A3776_RS09485

12. D-Glyceraldehyde:NAD+ oxidoreductase, EC 1.2.1.3
   H2O + NAD + D-Glyceraldehyde ⇌ NADH + 2 H+ + Glycerate  (vegetative cytoplasm)
   Genes: A3776_RS02000 or A3776_RS19000

13. D-Glyceraldehyde-3-phosphate:NAD+ oxidoreductase(phosphorylating), EC 1.2.1.12, 1.2.1.59
   NAD + Phosphate + Glyceraldehyde3-phosphate → NADH + H+ + 1,3-Bisphospho-D-glycerate  (vegetative cytoplasm)
   Genes: A3776_RS02985 or A3776_RS22335

14. D-Glyceraldehyde-3-phosphate:NADP+ oxidoreductase(phosphorylating), EC 1.2.1.13, 1.2.1.59
   NADPH + H+ + 1,3-Bisphospho-D-glycerate → NADP + Phosphate + Glyceraldehyde3-phosphate  (vegetative cytoplasm)
   Genes: A3776_RS22210

15. ATP:3-phospho-D-glycerate 1-phosphotransferase, EC 2.7.2.3
   ATP + 3-Phosphoglycerate ⇌ ADP + 1,3-Bisphospho-D-glycerate  (vegetative cytoplasm)
   Genes: A3776_RS01285

16. alpha-D-Glucose 1-phosphate 1,6-phosphomutase, EC 5.4.2.2, 5.4.2.5
   Glucose-1-phosphate ⇌ D-glucose-6-phosphate  (vegetative cytoplasm)
   Genes: A3776_RS08020

17. 2-phospho-D-glycerate hydro-lyase (phosphoenolpyruvate-forming), EC 4.2.1.11
   2-Phospho-D-glycerate ⇌ H2O + Phosphoenolpyruvate  (vegetative cytoplasm)
   Genes: A3776_RS22110

18. ATP:pyruvate 2-O-phosphotransferase, EC 2.7.1.40
   ADP + Phosphoenolpyruvate + H+ → ATP + Pyruvate  (vegetative cytoplasm)
   Genes: A3776_RS05300 or A3776_RS22330 or A3776_RS16050

19. pyruvate:thiamin diphosphate acetaldehydetransferase (decarboxylating), EC 1.2.4.1, 2.2.1.6, 4.1.1.1
   Pyruvate + TPP + H+ → CO2 + 2-Hydroxyethyl-ThPP  (vegetative cytoplasm)
   Genes: A3776_RS09185 and (A3776_RS21415 or A3776_RS06445)

20. pyruvate carboxy-lyase (acetaldehyde-forming), EC 4.1.1.1
   Pyruvate + H+ → CO2 + Acetaldehyde  (vegetative cytoplasm)
   Genes: A3776_RS09565

21. Ethanol:NADP+ oxidoreductase, EC 1.1.1.2, 1.1.1.71
   NADPH + H+ + Acetaldehyde → NADP + Ethanol  (vegetative cytoplasm)
   Genes: A3776_RS01770 or A3776_RS04425

22. Ethanol:NAD+ oxidoreductase, EC 1.1.1.1, 1.1.1.71
   NADH + H+ + Acetaldehyde → NAD + Ethanol  (vegetative cytoplasm)
   Genes: A3776_RS06850 or A3776_RS09485

23. pyruvate:[dihydrolipoyllysine-residue acetyltransferase]-lipoyllysine 2-oxidoreductase (decarboxylating, acceptor-acetylating), EC 1.2.4.1
   Pyruvate + H+ + Lipoamide → CO2 + S-Acetyldihydrolipoamide  (vegetative cytoplasm)
   Genes: A3776_RS15740 and A3776_RS20500

24. pyruvate ferredoxin oxidoreductase, EC 1.2.7.1
   CoA + Pyruvate + 2 Oxidizedferredoxin → CO2 + Acetyl-CoA + H+ + 2 Reducedferredoxin  (vegetative cytoplasm)
   Genes: A3776_RS14055 or A3776_RS16115

25. GTP:pyruvate 2-O-phosphotransferase, EC 2.7.1.40
   GDP + Phosphoenolpyruvate + H+ → Pyruvate + GTP  (vegetative cytoplasm)
   Genes: A3776_RS05300 or A3776_RS22330 or A3776_RS16050

26. CTP:pyruvate 2-O-phosphotransferase, EC 2.7.1.40
   Phosphoenolpyruvate + H+ + CDP → Pyruvate + CTP  (vegetative cytoplasm)
   Genes: A3776_RS05300 or A3776_RS22330 or A3776_RS16050

27. UTP:pyruvate 2-O-phosphotransferase, EC 2.7.1.40
   UDP + Phosphoenolpyruvate + H+ → Pyruvate + UTP  (vegetative cytoplasm)
   Genes: A3776_RS05300 or A3776_RS22330 or A3776_RS16050

28. Acetaldehyde:NAD+ oxidoreductase, EC 1.2.1.3, 1.2.1.5
   NADH + Acetate + 2 H+ → H2O + NAD + Acetaldehyde  (vegetative cytoplasm)
   Genes: A3776_RS02000 or A3776_RS19000

29. 3-aminopropanal:NAD+ oxidoreductase, EC 1.2.1.-, 1.2.1.19, 1.2.1.3
   NADH + 2 H+ + beta-Alanine → H2O + NAD + 3-Aminopropanal  (vegetative cytoplasm)
   Genes: A3776_RS02000 or A3776_RS19000

30. 2-Phospho-D-glycerate 2,3-phosphomutase, EC 5.4.2.1, 5.4.2.11, 5.4.2.12
   2-Phospho-D-glycerate ⇌ 3-Phosphoglycerate  (vegetative cytoplasm)
   Genes: A3776_RS03430 or A3776_RS15870

31. Dihydrolipoamide:NAD+ oxidoreductase, EC 1.8.1.4
   NAD + Dihydrolipoamide ⇌ NADH + H+ + Lipoamide  (vegetative cytoplasm)
   Genes: A3776_RS19200

32. ATP:Sedoheptulose 7-phosphate 1-phosphotransferase, EC 2.7.1.11
   ATP + Sedoheptulose7-phosphate → ADP + H+ + Sedoheptulose 1,7-bisphosphate  (vegetative cytoplasm)
   Genes: A3776_RS16105

33. 4-Aminobutyraldehyde:NAD+ oxidoreductase, EC 1.2.1.3
   H2O + NADP + 4-Aminobutanal → NADPH + 2 H+ + GABA  (vegetative cytoplasm)
   Genes: A3776_RS02000 or A3776_RS19000

34. Polyphosphate:D-glucose 6-phosphotransferase, EC 2.7.1.63
   D-Glucose + Triphosphate → PPi + H+ + D-glucose-6-phosphate  (vegetative cytoplasm)
   Genes: A3776_RS09090

35. dihydrolipoylprotein:NAD+ oxidoreductase, EC 1.8.1.4
   NAD + Dihydrolipolprotein ⇌ NADH + H+ + Lipoylprotein  (vegetative cytoplasm)
   Genes: A3776_RS19200

36. Acetate:CoA ligase (AMP-forming), EC 6.2.1.1
   ATP + CoA + Acetate → H+ + PPi + AMP + Acetyl-CoA  (heterocyst cytoplasm)
   Genes: A3776_RS18320

37. acetyl-CoA:enzyme N6-(dihydrolipoyl)lysine S-acetyltransferase, EC 2.3.1.12
   Acetyl-CoA + Dihydrolipoamide ⇌ CoA + S-Acetyldihydrolipoamide  (heterocyst cytoplasm)
   Genes: A3776_RS19785

38. ATP:D-glucose 6-phosphotransferase, EC 2.7.1.1, 2.7.1.2
   ATP + D-Glucose → ADP + H+ + D-glucose-6-phosphate  (heterocyst cytoplasm)
   Genes: A3776_RS02165 or A3776_RS03075 or A3776_RS11205

39. D-glucose-6-phosphate aldose-ketose-isomerase, EC 5.3.1.9
   D-glucose-6-phosphate ⇌ D-fructose-6-phosphate  (heterocyst cytoplasm)
   Genes: A3776_RS07710 or A3776_RS07090

40. phosphofructokinase
   ATP + D-fructose-6-phosphate → ADP + H+ + D-fructose-1,6-bisphosphate  (heterocyst cytoplasm)
   Genes: A3776_RS16105

41. D-Fructose-1,6-bisphosphate 1-phosphohydrolase, EC 3.1.3.11
   H2O + D-fructose-1,6-bisphosphate → Phosphate + D-fructose-6-phosphate  (heterocyst cytoplasm)
   Genes: A3776_RS07680 or A3776_RS19020

42. D-fructose-1,6-bisphosphate D-glyceraldehyde-3-phosphate-lyase (glycerone-phosphate-forming), EC 4.1.2.13
   D-fructose-1,6-bisphosphate ⇌ Glycerone-phosphate + Glyceraldehyde3-phosphate  (heterocyst cytoplasm)
   Genes: A3776_RS20005 or A3776_RS20480

43. D-glyceraldehyde-3-phosphate aldose-ketose-isomerase, EC 5.3.1.1
   Glyceraldehyde3-phosphate ⇌ Glycerone-phosphate  (heterocyst cytoplasm)
   Genes: A3776_RS10895

44. Sedoheptulose 1,7-bisphosphate D-glyceraldehyde-3-phosphate-lyase, EC 4.1.2.-, 4.1.2.13
   Sedoheptulose 1,7-bisphosphate ⇌ D-Erythrose4-phosphate + Glycerone-phosphate  (heterocyst cytoplasm)
   Genes: A3776_RS20005 or A3776_RS20480

45. D-Fructose 1-phosphate D-glyceraldehyde-3-phosphate-lyase, EC 4.1.2.13
   D-fructose-1-phosphate ⇌ Glycerone-phosphate + D-Glyceraldehyde  (heterocyst cytoplasm)
   Genes: A3776_RS20005 or A3776_RS20480

46. Glycerol:NADP+ oxidoreductase, EC 1.1.1.2, 1.1.1.21, 1.1.1.372
   H+ + NADPH + D-Glyceraldehyde → NADP + Glycerol  (heterocyst cytoplasm)
   Genes: A3776_RS06850 or A3776_RS09485

47. D-Glyceraldehyde:NAD+ oxidoreductase, EC 1.2.1.3
   H2O + NAD + D-Glyceraldehyde ⇌ 2 H+ + NADH + Glycerate  (heterocyst cytoplasm)
   Genes: A3776_RS02000 or A3776_RS19000

48. D-Glyceraldehyde-3-phosphate:NAD+ oxidoreductase(phosphorylating), EC 1.2.1.12, 1.2.1.59
   Phosphate + NAD + Glyceraldehyde3-phosphate → H+ + NADH + 1,3-Bisphospho-D-glycerate  (heterocyst cytoplasm)
   Genes: A3776_RS02985 or A3776_RS22335

49. D-Glyceraldehyde-3-phosphate:NADP+ oxidoreductase(phosphorylating), EC 1.2.1.13, 1.2.1.59
   H+ + NADPH + 1,3-Bisphospho-D-glycerate → Phosphate + NADP + Glyceraldehyde3-phosphate  (heterocyst cytoplasm)
   Genes: A3776_RS22210

50. ATP:3-phospho-D-glycerate 1-phosphotransferase, EC 2.7.2.3
   ATP + 3-Phosphoglycerate ⇌ ADP + 1,3-Bisphospho-D-glycerate  (heterocyst cytoplasm)
   Genes: A3776_RS01285

51. alpha-D-Glucose 1-phosphate 1,6-phosphomutase, EC 5.4.2.2, 5.4.2.5
   Glucose-1-phosphate ⇌ D-glucose-6-phosphate  (heterocyst cytoplasm)
   Genes: A3776_RS08020

52. 2-phospho-D-glycerate hydro-lyase (phosphoenolpyruvate-forming), EC 4.2.1.11
   2-Phospho-D-glycerate ⇌ H2O + Phosphoenolpyruvate  (heterocyst cytoplasm)
   Genes: A3776_RS22110

53. ATP:pyruvate 2-O-phosphotransferase, EC 2.7.1.40
   ADP + H+ + Phosphoenolpyruvate → ATP + Pyruvate  (heterocyst cytoplasm)
   Genes: A3776_RS05300 or A3776_RS22330 or A3776_RS16050

54. pyruvate:thiamin diphosphate acetaldehydetransferase (decarboxylating), EC 1.2.4.1, 2.2.1.6, 4.1.1.1
   H+ + Pyruvate + TPP → CO2 + 2-Hydroxyethyl-ThPP  (heterocyst cytoplasm)
   Genes: A3776_RS09185 and (A3776_RS21415 or A3776_RS06445)

55. pyruvate carboxy-lyase (acetaldehyde-forming), EC 4.1.1.1
   H+ + Pyruvate → CO2 + Acetaldehyde  (heterocyst cytoplasm)
   Genes: A3776_RS09565

56. Ethanol:NADP+ oxidoreductase, EC 1.1.1.2, 1.1.1.71
   H+ + NADPH + Acetaldehyde → NADP + Ethanol  (heterocyst cytoplasm)
   Genes: A3776_RS01770 or A3776_RS04425

57. Ethanol:NAD+ oxidoreductase, EC 1.1.1.1, 1.1.1.71
   H+ + NADH + Acetaldehyde → NAD + Ethanol  (heterocyst cytoplasm)
   Genes: A3776_RS06850 or A3776_RS09485

58. pyruvate:[dihydrolipoyllysine-residue acetyltransferase]-lipoyllysine 2-oxidoreductase (decarboxylating, acceptor-acetylating), EC 1.2.4.1
   H+ + Pyruvate + Lipoamide → CO2 + S-Acetyldihydrolipoamide  (heterocyst cytoplasm)
   Genes: A3776_RS15740 and A3776_RS20500

59. pyruvate ferredoxin oxidoreductase, EC 1.2.7.1
   2 Oxidizedferredoxin + Pyruvate + CoA → H+ + 2 Reducedferredoxin + CO2 + Acetyl-CoA  (heterocyst cytoplasm)
   Genes: A3776_RS14055 or A3776_RS16115

60. GTP:pyruvate 2-O-phosphotransferase, EC 2.7.1.40
   H+ + Phosphoenolpyruvate + GDP → Pyruvate + GTP  (heterocyst cytoplasm)
   Genes: A3776_RS05300 or A3776_RS22330 or A3776_RS16050

61. CTP:pyruvate 2-O-phosphotransferase, EC 2.7.1.40
   H+ + Phosphoenolpyruvate + CDP → Pyruvate + CTP  (heterocyst cytoplasm)
   Genes: A3776_RS05300 or A3776_RS22330 or A3776_RS16050

62. UTP:pyruvate 2-O-phosphotransferase, EC 2.7.1.40
   H+ + UDP + Phosphoenolpyruvate → Pyruvate + UTP  (heterocyst cytoplasm)
   Genes: A3776_RS05300 or A3776_RS22330 or A3776_RS16050

63. Acetaldehyde:NAD+ oxidoreductase, EC 1.2.1.3, 1.2.1.5
   2 H+ + NADH + Acetate → H2O + NAD + Acetaldehyde  (heterocyst cytoplasm)
   Genes: A3776_RS02000 or A3776_RS19000

64. 3-aminopropanal:NAD+ oxidoreductase, EC 1.2.1.-, 1.2.1.19, 1.2.1.3
   2 H+ + NADH + beta-Alanine → H2O + NAD + 3-Aminopropanal  (heterocyst cytoplasm)
   Genes: A3776_RS02000 or A3776_RS19000

65. 2-Phospho-D-glycerate 2,3-phosphomutase, EC 5.4.2.1, 5.4.2.11, 5.4.2.12
   2-Phospho-D-glycerate ⇌ 3-Phosphoglycerate  (heterocyst cytoplasm)
   Genes: A3776_RS03430 or A3776_RS15870

66. Dihydrolipoamide:NAD+ oxidoreductase, EC 1.8.1.4
   NAD + Dihydrolipoamide ⇌ H+ + NADH + Lipoamide  (heterocyst cytoplasm)
   Genes: A3776_RS19200

67. ATP:Sedoheptulose 7-phosphate 1-phosphotransferase, EC 2.7.1.11
   ATP + Sedoheptulose7-phosphate → ADP + H+ + Sedoheptulose 1,7-bisphosphate  (heterocyst cytoplasm)
   Genes: A3776_RS16105

68. 4-Aminobutyraldehyde:NAD+ oxidoreductase, EC 1.2.1.3
   H2O + NADP + 4-Aminobutanal → 2 H+ + NADPH + GABA  (heterocyst cytoplasm)
   Genes: A3776_RS02000 or A3776_RS19000

69. Polyphosphate:D-glucose 6-phosphotransferase, EC 2.7.1.63
   Triphosphate + D-Glucose → H+ + PPi + D-glucose-6-phosphate  (heterocyst cytoplasm)
   Genes: A3776_RS09090

70. dihydrolipoylprotein:NAD+ oxidoreductase, EC 1.8.1.4
   NAD + Dihydrolipolprotein ⇌ H+ + NADH + Lipoylprotein  (heterocyst cytoplasm)
   Genes: A3776_RS19200

Genes: A3776_RS16105, A3776_RS09185, A3776_RS21415, A3776_RS06445, A3776_RS05300, A3776_RS22330, A3776_RS16050, A3776_RS09565, A3776_RS18320, A3776_RS02165, A3776_RS03075, A3776_RS11205, A3776_RS22110, A3776_RS02000, A3776_RS19000, A3776_RS01770, A3776_RS04425, A3776_RS06850, A3776_RS09485, A3776_RS07680, A3776_RS19020, A3776_RS07710, A3776_RS07090, A3776_RS08020, A3776_RS10895, A3776_RS02985, A3776_RS22335, A3776_RS22210, A3776_RS20005, A3776_RS20480, A3776_RS01285, A3776_RS03430, A3776_RS15870, A3776_RS19200, A3776_RS15740, A3776_RS20500, A3776_RS19785, A3776_RS14055, A3776_RS16115, A3776_RS09090

Subsystem: Glycolysis / Gluconeogenesis